Cardiolipin Biosynthesis CL(22:5(4Z,7Z,10Z,13Z,16Z)/20:2(11Z,14Z)/20:5(5Z,8Z,11Z,14Z,17Z)/16:0) (SMP0247494)

Organism: Homo sapiens
Category: Metabolite Pathway / Metabolic

Reactions among these elements:
1. Dihydroxyacetone phosphate + NADH => Glycerol 3-phosphate + NAD; enzyme: Glycerol-3-phosphate dehydrogenase [NAD(+)], cytoplasmic (GPD1)
2. Osbondoyl-CoA + Glycerol 3-phosphate => Coenzyme A + LysoPA(22:5(4Z,7Z,10Z,13Z,16Z)/0:0); enzyme: Glycerol-3-phosphate acyltransferase (GPAM)

Proteins:
Glycerol-3-phosphate dehydrogenase [NAD(+)], cytoplasmic (GPD1, P21695); 1-Acyl-sn-glycerol-3-phosphate acyltransferase epsilon (AGPAT5, Q9NUQ2); Phosphatidate cytidylyltransferase 2 (CDS2, O95674); CDP-diacylglycerol--glycerol-3-phosphate 3-phosphatidyltransferase, mitochondrial (PGS1, Q32NB8); Phosphatidylglycerophosphatase and protein-tyrosine phosphatase 1 (PTPMT1, Q8WUK0); Cardiolipin synthase (CRLS1, Q9UJA2); Glycerol-3-phosphate acyltransferase

Genes in the diagram:
GPAM

Metabolites:
Coenzyme A; Cytidine monophosphate; Cytidine triphosphate; Dihydroxyacetone phosphate; Eicosadienoyl-CoA; Glycerol 3-phosphate; Hydrogen Ion; LysoPA(22:5(4Z,7Z,10Z,13Z,16Z)/0:0); NAD; NADH; Osbondoyl-CoA; PA(22:5(4Z,7Z,10Z,13Z,16Z)/20:2(11Z,14Z)); PG(16:0/16:0); Phosphate; Pyrophosphate; Water

Summary:
Cardiolipin (CL) is an important component of the inner mitochondrial membrane where it constitutes about 20% of the total lipid composition. It is essential for the optimal function of numerous enzymes that are involved in mitochondrial energy metabolism (Wikipedia). Cardiolipin biosynthesis occurs mainly in the mitochondria, but there also exists an alternative synthesis route for CDP-diacylglycerol that takes place in the endoplasmic reticulum. This second route may supplement this pathway. All membrane-localized enzymes are coloured dark green in the image. First, dihydroxyacetone phosphate (or glycerone phosphate) from glycolysis is used by the cytosolic enzyme glycerol-3-phosphate dehydrogenase [NAD(+)] to synthesize sn-glycerol 3-phosphate. Second, the mitochondrial outer membrane enzyme glycerol-3-phosphate acyltransferase esterifies an acyl-group to the sn-1 position of sn-glycerol 3-phosphate to form 1-acyl-sn-glycerol 3-phosphate (lysophosphatidic acid or LPA). Third, the enzyme 1-acyl-sn-glycerol-3-phosphate acyltransferase converts LPA into phosphatidic acid (PA or 1,2-diacyl-sn-glycerol 3-phosphate) by esterifying an acyl-group to the sn-2 position of the glycerol backbone. PA is then transferred to the inner mitochondrial membrane to continue cardiolipin synthesis. Fourth, magnesium-dependent phosphatidate cytidylyltransferase catalyzes the conversion of PA into CDP-diacylglycerol. Fifth, CDP-diacylglycerol--glycerol-3-phosphate 3-phosphatidyltransferase synthesizes phosphatidylglycerophosphate (PGP). Sixth, phosphatidylglycerophosphatase and protein-tyrosine phosphatase dephosphorylates PGP to form phosphatidylglycerol (PG). Last, cardiolipin synthase catalyzes the synthesis of cardiolipin by transferring a phosphatidyl group from a second CDP-diacylglycerol to PG. It requires a divalent metal cation cofactor.

References:
PMID 16678169, PMID 21173190, PMID 22409430, PMID 18238778, PMID 24549054, PMID 7772607, PMID 14702039, PMID 17974005